One subsystem of AGORA 1.03 Peptostreptococcus stomatis DSM 17678, a genome-scale metabolic model of Peptostreptococcus stomatis DSM 17678: 4 reactions and 3 genes.

1. Dimethylallyltranstransferase, EC 2.5.1.1
   Dimethylallyl diphosphate + Isopentenyl diphosphate → Geranyl diphosphate + Diphosphate  (cytosol)
   Genes: unknown gene and g.2602.peg.627 and g.2602.peg.627 and g.2602.peg.627

2. Geranyltranstransferase, EC 2.5.1.10
   Geranyl diphosphate + Isopentenyl diphosphate → Farnesyl diphosphate + Diphosphate  (cytosol)
   Genes: (g.2602.peg.627 and g.2602.peg.627 and g.2602.peg.627 and unknown gene) or g.2602.peg.627

3. Farnesyltranstransferase, EC 2.5.1.29
   Farnesyl diphosphate + Isopentenyl diphosphate → 2-trans,6-trans,10-trans-geranylgeranyl diphosphate(3-) + Diphosphate  (cytosol)
   Genes: g.2602.peg.627 or g.2602.peg.9

4. Farnesyltranstransferase (Trans, Trans, Cis-Geranylgeranyl Diphosphate-Generating), EC 2.5.1.-
   Farnesyl diphosphate + Isopentenyl diphosphate → Diphosphate + trans,trans,cis-Geranylgeranyl diphosphate  (cytosol)
   Genes: g.2602.peg.605

Subsystem: Cholesterol metabolism